One subsystem of m9-EX_glyc_e5.0-deletion_crpContext_Model (extrevaro/e-merlin), a genome-scale metabolic model of Escherichia coli str. K-12 substr. MG1655: 93 reactions and 55 genes.
The model file names no subsystems; reactions are grouped by the subsystem or pathway that their identifiers have in BiGG, VMH, KEGG or MetaCyc, so a group may be only a fragment of its pathway.

1. Adenylate cyclase, EC 4.6.1.1
   ATP C10H12N5O13P3 → CAMP C10H11N5O6P + Diphosphate  (cytosol)
   Genes: cyaA

2. 3',5'-cyclic-nucleotide phosphodiesterase, EC 3.1.4.17, 3.1.4.53
   CAMP C10H11N5O6P + H2O → AMP C10H12N5O7P + H+  (cytosol)
   Genes: dosP

3. ADPribose diphosphatase, EC 3.6.1.13
   ADPribose C15H21N5O14P2 + H2O → AMP C10H12N5O7P + 2 H+ + Alpha-D-Ribose 5-phosphate  (cytosol)
   Genes: nudF or nudE

4. Ap4A hydrolase, EC 3.6.1.41
   P1,P4-Bis(5'-adenosyl) tetraphosphate + H2O → 2 ADP C10H12N5O10P2 + 2 H+  (cytosol)
   Genes: apaH

5. Ap5A hydrolase, EC 3.6.1.61
   P1,P5-Bis(5'-adenosyl) pentaphosphate + H2O → ADP C10H12N5O10P2 + ATP C10H12N5O13P3 + 2 H+  (cytosol)
   Genes: apaH

6. Gp4G hydrolase
   P1,P4-Bis(5'-guanosyl) tetraphosphate + H2O → 2 GDP C10H12N5O11P2 + 2 H+  (cytosol)
   Genes: apaH

7. Nicotinate-nucleotide adenylyltransferase, EC 2.7.7.1, 2.7.7.18
   ATP C10H12N5O13P3 + H+ + Nicotinate D-ribonucleotide ⇌ Deamino-NAD+ + Diphosphate  (cytosol)
   Genes: nadD

8. Nucleoside-diphosphate kinase (ATP:GDP), EC 2.7.4.6
   ATP C10H12N5O13P3 + GDP C10H12N5O11P2 ⇌ ADP C10H12N5O10P2 + GTP C10H12N5O14P3  (cytosol)
   Genes: adk or ndk

9. 5'-nucleotidase (XMP), EC 3.1.3.5
   H2O + Xanthosine 5'-phosphate → Phosphate + Xanthosine  (cytosol)
   Genes: umpG

10. Purine-nucleoside phosphorylase (Xanthosine), EC 2.4.2.-, 2.4.2.1
   Phosphate + Xanthosine ⇌ Alpha-D-Ribose 1-phosphate + Xanthine  (cytosol)
   Genes: xapA

11. Purine-nucleoside phosphorylase (Adenosine), EC 2.4.2.1
   Adenosine + Phosphate ⇌ Adenine + Alpha-D-Ribose 1-phosphate  (cytosol)
   Genes: deoD

12. Adenine phosphoribosyltransferase, EC 2.4.2.7, 2.4.2.8
   Adenine + 5-Phospho-alpha-D-ribose 1-diphosphate → AMP C10H12N5O7P + Diphosphate  (cytosol)
   Genes: apt

13. Purine-nucleoside phosphorylase (Deoxyadenosine), EC 2.4.2.1
   Deoxyadenosine + Phosphate ⇌ 2-Deoxy-D-ribose 1-phosphate + Adenine  (cytosol)
   Genes: deoD

14. Deoxyuridine phosphorylase, EC 2.4.2.1, 2.4.2.2, 2.4.2.3
   Deoxyuridine + Phosphate ⇌ 2-Deoxy-D-ribose 1-phosphate + Uracil  (cytosol)
   Genes: deoA or deoD

15. Purine-nucleoside phosphorylase (Deoxyguanosine), EC 2.4.2.1, 2.4.2.4
   Deoxyguanosine + Phosphate ⇌ 2-Deoxy-D-ribose 1-phosphate + Guanine  (cytosol)
   Genes: xapA or deoD

16. Purine-nucleoside phosphorylase (Deoxyinosine), EC 2.4.2.1, 2.4.2.4
   Deoxyinosine + Phosphate ⇌ 2-Deoxy-D-ribose 1-phosphate + Hypoxanthine  (cytosol)
   Genes: xapA or deoD

17. Thymidine phosphorylase, EC 2.4.2.2, 2.4.2.4
   Phosphate + Thymidine C10H14N2O5 ⇌ 2-Deoxy-D-ribose 1-phosphate + Thymine C5H6N2O2  (cytosol)
   Genes: deoA

18. Purine-nucleoside phosphorylase (Inosine), EC 2.4.2.1, 2.4.2.15
   Inosine + Phosphate ⇌ Hypoxanthine + Alpha-D-Ribose 1-phosphate  (cytosol)
   Genes: xapA or deoD

19. Purine-nucleoside phosphorylase (Guanosine), EC 2.4.2.1, 2.4.2.15
   Guanosine + Phosphate ⇌ Guanine + Alpha-D-Ribose 1-phosphate  (cytosol)
   Genes: xapA or deoD

20. 5'-nucleotidase (XMP), EC 3.1.3.5
   H2O + Xanthosine 5'-phosphate → Phosphate + Xanthosine  (periplasm)
   Genes: ushA or aphA

21. 5'-nucleotidase (IMP), EC 3.1.3.5, 3.1.3.99
   H2O + IMP C10H11N4O8P → Inosine + Phosphate  (cytosol)
   Genes: umpG

22. 5'-nucleotidase (IMP), EC 3.1.3.5, 3.1.3.99
   H2O + IMP C10H11N4O8P → Inosine + Phosphate  (periplasm)
   Genes: ushA or aphA

23. 5'-nucleotidase (dIMP)
   DIMP C10H12N4O7P + H2O → Deoxyinosine + Phosphate  (cytosol)
   Genes: yfbR or umpG

24. 5'-nucleotidase (dIMP) (periplasm)
   DIMP C10H12N4O7P + H2O → Deoxyinosine + Phosphate  (periplasm)
   Genes: ushA or aphA

25. 5'-nucleotidase (dUMP), EC 3.1.3.5, 3.1.3.89
   DUMP C9H11N2O8P + H2O → Deoxyuridine + Phosphate  (periplasm)
   Genes: ushA or aphA

26. 5'-nucleotidase (UMP), EC 3.1.3.5
   H2O + UMP C9H11N2O9P → Phosphate + Uridine  (periplasm)
   Genes: ushA or aphA

27. 5'-nucleotidase (dCMP), EC 3.1.3.5, 3.1.3.89
   DCMP C9H12N3O7P + H2O → Deoxycytidine + Phosphate  (periplasm)
   Genes: ushA or aphA

28. 5'-nucleotidase (CMP), EC 3.1.3.5, 3.1.3.91
   CMP C9H12N3O8P + H2O → Cytidine + Phosphate  (periplasm)
   Genes: ushA or aphA

29. 5'-nucleotidase (GMP), EC 3.1.3.5
   GMP C10H12N5O8P + H2O → Guanosine + Phosphate  (periplasm)
   Genes: ushA or aphA

30. Nucleoside-triphosphatase (ITP), EC 3.6.1, 3.6.1.5
   H2O + ITP C10H11N4O14P3 → H+ + IDP C10H11N4O11P2 + Phosphate  (cytosol)
   Genes: rsgA or yjjX

31. 5'-nucleotidase (dTMP), EC 3.1.3.35, 3.1.3.5, 3.1.3.89
   DTMP C10H13N2O8P + H2O → Phosphate + Thymidine C10H14N2O5  (periplasm)
   Genes: ushA or aphA

32. Nucleoside-triphosphatase (dITP)
   DITP(4-) + H2O → DIDP; 2'-deoxyinosine-5'-diphosphate(3-) + H+ + Phosphate  (cytosol)
   Genes: yjjX

33. Nucleoside-triphosphatase (XTP), EC 3.6.1
   H2O + XTP → H+ + Phosphate + XDP  (cytosol)
   Genes: yjjX

34. 5'-nucleotidase (dAMP), EC 3.1.3.5, 3.1.3.89
   DAMP C10H12N5O6P + H2O → Deoxyadenosine + Phosphate  (periplasm)
   Genes: ushA or aphA

35. 5'-nucleotidase (AMP), EC 3.1.3.5
   AMP C10H12N5O7P + H2O → Adenosine + Phosphate  (cytosol)
   Genes: umpG

36. Adenosine deaminase, EC 3.5.4.4
   Adenosine + H2O + H+ → Inosine + Ammonium  (cytosol)
   Genes: add

37. Nucleoside-triphosphatase (GTP), EC 3.6.1.15, 3.6.1.5, 3.6.5.1
   GTP C10H12N5O14P3 + H2O → GDP C10H12N5O11P2 + H+ + Phosphate  (cytosol)
   Genes: rsgA

38. Nucleoside-triphosphatase (GTP) (periplasm), EC 3.6.1.15, 3.6.1.5, 3.6.5.1
   GTP C10H12N5O14P3 + H2O → GDP C10H12N5O11P2 + H+ + Phosphate  (periplasm)
   Genes: appA

39. 5'-nucleotidase (AMP), EC 3.1.3.5
   AMP C10H12N5O7P + H2O → Adenosine + Phosphate  (periplasm)
   Genes: ushA or aphA

40. 5'-nucleotidase (dGMP), EC 3.1.3.5, 3.1.3.89
   DGMP C10H12N5O7P + H2O → Deoxyguanosine + Phosphate  (periplasm)
   Genes: ushA or aphA

41. Nucleoside triphosphate pyrophosphorylase (gtp), EC 3.6.1.-, 3.6.1.8, 3.6.1.9
   GTP C10H12N5O14P3 + H2O → GMP C10H12N5O8P + H+ + Diphosphate  (cytosol)
   Genes: mutT or mazG

42. Guanylate kinase (GMP:ATP), EC 2.7.4.8
   ATP C10H12N5O13P3 + GMP C10H12N5O8P ⇌ ADP C10H12N5O10P2 + GDP C10H12N5O11P2  (cytosol)
   Genes: gmk

43. 5'-nucleotidase (GMP), EC 3.1.3.5
   GMP C10H12N5O8P + H2O → Guanosine + Phosphate  (cytosol)
   Genes: umpG

44. Nucleoside triphosphate pyrophosphorylase (atp), EC 3.6.1.8, 3.6.1.9
   ATP C10H12N5O13P3 + H2O → AMP C10H12N5O7P + H+ + Diphosphate  (cytosol)
   Genes: mazG

45. Nucleoside triphosphate tripolyhydrolase
   GTP C10H12N5O14P3 + H2O → Guanosine + Inorganic triphosphate  (cytosol)
   Genes: dgt

46. 3',5'-cyclic-nucleotide phosphodiesterase, EC 3.1.4.17, 3.1.4.35
   3',5'-Cyclic GMP + H2O → GMP C10H12N5O8P + H+  (cytosol)
   Genes: dosP

47. Ribonucleoside-diphosphate reductase (ADP), EC 1.17.4.1
   ADP C10H12N5O10P2 + Reduced thioredoxin → DADP C10H12N5O9P2 + H2O + Oxidized thioredoxin  (cytosol)
   Genes: (nrdA and nrdB and trxC) or (nrdA and nrdB and trxA)

48. Peroxyureidoacrylate hydrolase, EC 3.5.1.110
   H2O + Ureidoacrylate peracid → Carbamate + H+ + Peroxyaminoacrylate  (cytosol)
   Genes: rutB

49. Peroxyaminoacrylate reductase
   NADH + Peroxyaminoacrylate → 3-Aminoacrylate + H2O + NAD+  (cytosol)
   Genes: rutC

50. 3-aminoacrylate hydrolase, EC 3.5.1.-
   3-Aminoacrylate + H2O + H+ → Malonate semialdehyde + Ammonium  (cytosol)
   Genes: rutD

51. Malonic semialdehyde reductase, EC 1.1.1.-, 1.1.1.298
   H+ + Malonate semialdehyde + NADPH → 3-Hydroxypropanoate + NADP+  (cytosol)
   Genes: rutE or ydfG

52. Ribonucleoside-diphosphate reductase (ADP) (glutaredoxin)
   ADP C10H12N5O10P2 + Glutaredoxin (reduced) → DADP C10H12N5O9P2 + Glutaredoxin (oxidized) + H2O  (cytosol)
   Genes: (grxA and nrdE and nrdF) or (grxB and nrdE and nrdF) or (grxD and nrdE and nrdF) or (nrdE and nrdF and grxC)

53. Ribonucleoside-diphosphate reductase (GDP), EC 1.17.4.1
   GDP C10H12N5O11P2 + Reduced thioredoxin → DGDP C10H12N5O10P2 + H2O + Oxidized thioredoxin  (cytosol)
   Genes: (nrdA and nrdB and trxC) or (nrdA and nrdB and trxA)

54. Nucleoside-diphosphate kinase (ATP:dGDP), EC 2.7.4.6
   ATP C10H12N5O13P3 + DGDP C10H12N5O10P2 ⇌ ADP C10H12N5O10P2 + DGTP C10H12N5O13P3  (cytosol)
   Genes: adk or ndk

55. Nucleoside triphosphate pyrophosphorylase (dgtp), EC 3.6.1.-, 3.6.1.19, 3.6.1.9
   DGTP C10H12N5O13P3 + H2O → DGMP C10H12N5O7P + H+ + Diphosphate  (cytosol)
   Genes: mutT or mazG

56. 5'-nucleotidase (dGMP), EC 3.1.3.5, 3.1.3.89
   DGMP C10H12N5O7P + H2O → Deoxyguanosine + Phosphate  (cytosol)
   Genes: yfbR or umpG

57. Nucleoside triphosphate tripolyhydrolase, EC 3.1.5.1
   DGTP C10H12N5O13P3 + H2O → Deoxyguanosine + Inorganic triphosphate  (cytosol)
   Genes: dgt

58. Ribonucleoside-diphosphate reductase (GDP) (glutaredoxin)
   GDP C10H12N5O11P2 + Glutaredoxin (reduced) → DGDP C10H12N5O10P2 + Glutaredoxin (oxidized) + H2O  (cytosol)
   Genes: (grxA and nrdE and nrdF) or (grxB and nrdE and nrdF) or (grxD and nrdE and nrdF) or (nrdE and nrdF and grxC)

59. Ribonucleoside-triphosphate reductase (ATP) (flavodoxin)
   ATP C10H12N5O13P3 + 2 Flavodoxin reduced + 2 H+ → DATP C10H12N5O12P3 + 2 Flavodoxin semi oxidized + H2O  (cytosol)
   Genes: (fldA and nrdD) or (fldB and nrdD) or (fldA and fpr and nrdG and nrdD) or (fldB and fpr and nrdG and nrdD)

60. Nucleoside triphosphate pyrophosphorylase (datp), EC 3.6.1.19, 3.6.1.9
   DATP C10H12N5O12P3 + H2O → DAMP C10H12N5O6P + H+ + Diphosphate  (cytosol)
   Genes: nudB or mazG

61. 5'-nucleotidase (dAMP), EC 3.1.3.5, 3.1.3.89
   DAMP C10H12N5O6P + H2O → Deoxyadenosine + Phosphate  (cytosol)
   Genes: yfbR or umpG

62. Deoxyadenosine deaminase, EC 3.5.4.4
   Deoxyadenosine + H2O + H+ → Deoxyinosine + Ammonium  (cytosol)
   Genes: add

63. Ribonucleoside-triphosphate reductase (GTP) (flavodoxin)
   2 Flavodoxin reduced + GTP C10H12N5O14P3 + 2 H+ → DGTP C10H12N5O13P3 + 2 Flavodoxin semi oxidized + H2O  (cytosol)
   Genes: (fldA and nrdD) or (fldB and nrdD) or (fldA and fpr and nrdG and nrdD) or (fldB and fpr and nrdG and nrdD)

64. Cytidine deaminase, EC 3.5.4.5
   Cytidine + H2O + H+ → Ammonium + Uridine  (cytosol)
   Genes: cdd

65. Cytidylate kinase (CMP), EC 2.7.4.14, 2.7.4.25
   ATP C10H12N5O13P3 + CMP C9H12N3O8P ⇌ ADP C10H12N5O10P2 + CDP C9H12N3O11P2  (cytosol)
   Genes: cmk

66. Nucleoside-diphosphate kinase (ATP:CDP), EC 2.7.4.6
   ATP C10H12N5O13P3 + CDP C9H12N3O11P2 ⇌ ADP C10H12N5O10P2 + CTP C9H12N3O14P3  (cytosol)
   Genes: adk or ndk

67. Nucleoside-triphosphatase (CTP), EC 3.6.1.15, 3.6.1.5
   CTP C9H12N3O14P3 + H2O → CDP C9H12N3O11P2 + H+ + Phosphate  (cytosol)
   Genes: rsgA

68. Ribonucleoside-diphosphate reductase (CDP), EC 1.17.4.1
   CDP C9H12N3O11P2 + Reduced thioredoxin → DCDP C9H12N3O10P2 + H2O + Oxidized thioredoxin  (cytosol)
   Genes: (nrdA and nrdB and trxC) or (nrdA and nrdB and trxA)

69. Cytidylate kinase (dCMP), EC 2.7.4.13, 2.7.4.14, 2.7.4.25
   ATP C10H12N5O13P3 + DCMP C9H12N3O7P ⇌ ADP C10H12N5O10P2 + DCDP C9H12N3O10P2  (cytosol)
   Genes: cmk

70. Nucleoside-diphosphate kinase (ATP:dCDP), EC 2.7.4.6
   ATP C10H12N5O13P3 + DCDP C9H12N3O10P2 ⇌ ADP C10H12N5O10P2 + DCTP C9H12N3O13P3  (cytosol)
   Genes: adk or ndk

71. DCTP deaminase, EC 3.5.4.13
   DCTP C9H12N3O13P3 + H2O + H+ → DUTP C9H11N2O14P3 + Ammonium  (cytosol)
   Genes: dcd

72. DUTP diphosphatase, EC 3.6.1.-, 3.6.1.23, 3.6.1.9
   DUTP C9H11N2O14P3 + H2O → DUMP C9H11N2O8P + H+ + Diphosphate  (cytosol)
   Genes: nudI or dut

73. 5'-nucleotidase (dUMP), EC 3.1.3.5, 3.1.3.89
   DUMP C9H11N2O8P + H2O → Deoxyuridine + Phosphate  (cytosol)
   Genes: yfbR or umpG or yjjG

74. Thymidylate synthase, EC 2.1.1.45
   DUMP C9H11N2O8P + 5,10-Methylenetetrahydrofolate → 7,8-Dihydrofolate + DTMP C10H13N2O8P  (cytosol)
   Genes: thyA

75. DTMP kinase, EC 2.7.4.12, 2.7.4.13, 2.7.4.9
   ATP C10H12N5O13P3 + DTMP C10H13N2O8P ⇌ ADP C10H12N5O10P2 + DTDP C10H13N2O11P2  (cytosol)
   Genes: tmk

76. Nucleoside-diphosphate kinase (ATP:dTDP), EC 2.7.4.6
   ATP C10H12N5O13P3 + DTDP C10H13N2O11P2 ⇌ ADP C10H12N5O10P2 + DTTP C10H13N2O14P3  (cytosol)
   Genes: adk or ndk

77. Nucleoside triphosphate pyrophosphorylase (dttp), EC 3.6.1.19, 3.6.1.9
   DTTP C10H13N2O14P3 + H2O → DTMP C10H13N2O8P + H+ + Diphosphate  (cytosol)
   Genes: nudI or mazG

78. 5'-nucleotidase (dTMP), EC 3.1.3.35, 3.1.3.5, 3.1.3.89
   DTMP C10H13N2O8P + H2O → Phosphate + Thymidine C10H14N2O5  (cytosol)
   Genes: yfbR or umpG or yjjG

79. Nucleoside-diphosphate kinase (ATP:dUDP), EC 2.7.4.6
   ATP C10H12N5O13P3 + DUDP C9H11N2O11P2 ⇌ ADP C10H12N5O10P2 + DUTP C9H11N2O14P3  (cytosol)
   Genes: adk or ndk

80. Nucleoside triphosphate pyrophosphorylase (dctp), EC 3.6.1.12, 3.6.1.65, 3.6.1.9
   DCTP C9H12N3O13P3 + H2O → DCMP C9H12N3O7P + H+ + Diphosphate  (cytosol)
   Genes: nudG or nudI or mazG

81. 5'-nucleotidase (dCMP), EC 3.1.3.5, 3.1.3.89
   DCMP C9H12N3O7P + H2O → Deoxycytidine + Phosphate  (cytosol)
   Genes: yfbR or umpG

82. Deoxycytidine deaminase, EC 3.5.4.5
   Deoxycytidine + H2O + H+ → Deoxyuridine + Ammonium  (cytosol)
   Genes: cdd

83. Ribonucleoside-diphosphate reductase (CDP) (glutaredoxin)
   CDP C9H12N3O11P2 + Glutaredoxin (reduced) → DCDP C9H12N3O10P2 + Glutaredoxin (oxidized) + H2O  (cytosol)
   Genes: (grxA and nrdE and nrdF) or (grxB and nrdE and nrdF) or (grxD and nrdE and nrdF) or (nrdE and nrdF and grxC)

84. Nucleoside triphosphate pyrophosphorylase (ctp), EC 3.6.1.65, 3.6.1.8, 3.6.1.9
   CTP C9H12N3O14P3 + H2O → CMP C9H12N3O8P + H+ + Diphosphate  (cytosol)
   Genes: nudG or mazG

85. 5'-nucleotidase (CMP), EC 3.1.3.5, 3.1.3.91
   CMP C9H12N3O8P + H2O → Cytidine + Phosphate  (cytosol)
   Genes: umpG

86. Ribonucleoside-triphosphate reductase (CTP) (flavodoxin)
   CTP C9H12N3O14P3 + 2 Flavodoxin reduced + 2 H+ → DCTP C9H12N3O13P3 + 2 Flavodoxin semi oxidized + H2O  (cytosol)
   Genes: (fldA and nrdD) or (fldB and nrdD) or (fldA and fpr and nrdG and nrdD) or (fldB and fpr and nrdG and nrdD)

87. Nucleoside-diphosphate kinase (ATP:UDP), EC 2.7.4.6
   ATP C10H12N5O13P3 + UDP C9H11N2O12P2 ⇌ ADP C10H12N5O10P2 + UTP C9H11N2O15P3  (cytosol)
   Genes: adk or ndk

88. Nucleoside triphosphate pyrophosphorylase (utp), EC 3.6.1.8, 3.6.1.9
   H2O + UTP C9H11N2O15P3 → H+ + Diphosphate + UMP C9H11N2O9P  (cytosol)
   Genes: mazG

89. 5'-nucleotidase (UMP), EC 3.1.3.5
   H2O + UMP C9H11N2O9P → Phosphate + Uridine  (cytosol)
   Genes: umpG or yjjG

90. UMP kinase, EC 2.7.4.14, 2.7.4.22, 2.7.4.4
   ATP C10H12N5O13P3 + UMP C9H11N2O9P ⇌ ADP C10H12N5O10P2 + UDP C9H11N2O12P2  (cytosol)
   Genes: pyrH or cmk

91. Ribonucleoside-diphosphate reductase (UDP), EC 1.17.4.1
   Reduced thioredoxin + UDP C9H11N2O12P2 → DUDP C9H11N2O11P2 + H2O + Oxidized thioredoxin  (cytosol)
   Genes: (nrdA and nrdB and trxC) or (nrdA and nrdB and trxA)

92. Ribonucleoside-diphosphate reductase (UDP) (glutaredoxin)
   Glutaredoxin (reduced) + UDP C9H11N2O12P2 → DUDP C9H11N2O11P2 + Glutaredoxin (oxidized) + H2O  (cytosol)
   Genes: (grxA and nrdE and nrdF) or (grxB and nrdE and nrdF) or (grxD and nrdE and nrdF) or (nrdE and nrdF and grxC)

93. Ribonucleoside-triphosphate reductase (UTP) (flavodoxin)
   2 Flavodoxin reduced + 2 H+ + UTP C9H11N2O15P3 → DUTP C9H11N2O14P3 + 2 Flavodoxin semi oxidized + H2O  (cytosol)
   Genes: (fldA and nrdD) or (fldB and nrdD) or (fldA and fpr and nrdG and nrdD) or (fldB and fpr and nrdG and nrdD)

Genes: rutD, add, cyaA, nudF, nudE, apt, apaH, cdd, cmk, dcd, tmk, deoA, deoD, nudI, dut, gmk, adk, ndk, rutE, ydfG, nadD, yfbR, umpG, yjjG, ushA, aphA, rsgA, yjjX, appA, mutT, mazG, nudG, nudB, dgt, dosP, rutC, fldA, nrdD, fldB, fpr, nrdG, xapA, thyA, pyrH, nrdA, nrdB, trxC, trxA, rutB, grxA, nrdE, nrdF, grxB, grxD, grxC

Subsystem: Nucleotide Salvage Pathway